Pantothenate and CoA biosynthesis in Lactobacillus crispatus
Subsystem of Lactobacillus crispatus strain UMNLC9 (Tjmoutinho/Lactobacillus), a genome-scale metabolic model of Lactobacillus crispatus. It holds 9 reactions and 4 genes.
The model file names no subsystems; reactions are grouped by the subsystem or pathway that their identifiers have in BiGG, VMH, KEGG or MetaCyc, so a group may be only a fragment of its pathway.

1. ATP:pantothenate 4'-phosphotransferase (rxn12510_c), EC 2.7.1.33
   ATP + PAN <-> ADP + H+ + 4-phosphopantothenate  (cytosol)
   Genes: 47770__SBML_DOTHSBML_DOT__peg_._796 or 47770__SBML_DOTHSBML_DOT__peg_._796

2. (R)-4'-Phosphopantothenate:L-cysteine ligase (rxn09177_c), EC 6.3.2.5
   CTP + L-Cysteine + 4-phosphopantothenate -> PPi + CMP + 2 H+ + (R)-4'-Phosphopantothenoyl-L-cysteine  (cytosol)
   Genes: 47770__SBML_DOTHSBML_DOT__peg_._1956

3. ATP:pantothenate 4'-phosphotransferase (rxn03047_c), EC 2.7.1.33
   ATP + N-Pantothenoylcysteine <-> ADP + H+ + (R)-4'-Phosphopantothenoyl-L-cysteine  (cytosol)
   Genes: 47770__SBML_DOTHSBML_DOT__peg_._796

4. N-[(R)-4'-Phosphopantothenoyl]-L-cysteine carboxy-lyase (rxn02341_c), EC 4.1.1.36
   H+ + (R)-4'-Phosphopantothenoyl-L-cysteine -> CO2 + Phosphopantetheine  (cytosol)
   Genes: 47770__SBML_DOTHSBML_DOT__peg_._1956 and 47770__SBML_DOTHSBML_DOT__peg_._1956

5. ATP:pantetheine-4'-phosphate adenylyltransferase (rxn02175_c), EC 2.7.7.3
   ATP + Phosphopantetheine <-> PPi + Dephospho-CoA  (cytosol)
   Genes: 47770__SBML_DOTHSBML_DOT__peg_._280

6. ATP:dephospho-CoA 3'-phosphotransferase (rxn00100_c), EC 2.7.1.24
   ATP + Dephospho-CoA -> ADP + CoA + H+  (cytosol)
   Genes: 47770__SBML_DOTHSBML_DOT__peg_._919

7. ATP:pantothenate 4'-phosphotransferase (rxn02128_c), EC 2.7.1.33, 2.7.1.34
   ATP + Pantetheine <-> ADP + H+ + Phosphopantetheine  (cytosol)
   Genes: 47770__SBML_DOTHSBML_DOT__peg_._796

8. [Acyl-carrier-protein] 4'-pantetheine-phosphohydrolase (rxn06022_c), EC 3.1.4.14
   2 H+ + Phosphopantetheine + apo-ACP -> H2O + ACP  (cytosol)

9. (R)-4'-Phosphopantothenate:L-cysteine ligase (rxn12512_c), EC 6.3.2.5, 6.3.2.51
   ATP + L-Cysteine + 4-phosphopantothenate -> PPi + AMP + 2 H+ + (R)-4'-Phosphopantothenoyl-L-cysteine  (cytosol)
   Genes: 47770__SBML_DOTHSBML_DOT__peg_._1956